One subsystem of Carboxydothermus_hydrogenoformans_Z-2901_SEED_model (yw595/SEED), a genome-scale metabolic model of Carboxydothermus hydrogenoformans: 4 reactions and 1 gene.

1. GTP 7,8-8,9-dihydrolase, EC 3.5.4.16
   H2O + GTP => Formamidopyrimidine nucleoside triphosphate  (cytosol)
   Genes: peg.432

2. Formamidopyrimidine nucleoside triphosphate 7,8-8,9-dihydrolase, EC 3.5.4.16
   H2O + Formamidopyrimidine nucleoside triphosphate <=> Formate + H+ + 2,5-Diaminopyrimidine nucleoside triphosphate  (cytosol)
   Genes: peg.432

3. GTP 7,8-8,9-dihydrolase, EC 3.5.4.16
   2,5-Diaminopyrimidine nucleoside triphosphate <=> 2,5-Diamino-6-(5'-triphosphoryl-3',4'-trihydroxy-2'-oxopentyl)- amino-4-oxopyrimidine  (cytosol)
   Genes: peg.432

4. 2-Amino-4-hydroxy-6-(erythro-1,2,3-trihydroxypropyl), EC 3.5.4.16
   2,5-Diamino-6-(5'-triphosphoryl-3',4'-trihydroxy-2'-oxopentyl)- amino-4-oxopyrimidine => H2O + 7,8-Dihydroneopterin 3'-triphosphate  (cytosol)
   Genes: peg.432

Subsystem: Pterin biosynthesis